Naphthalene degradation in Staphylococcus aureus M0330
Subsystem of AGORA2 Staphylococcus aureus M0330, a genome-scale metabolic model of Staphylococcus aureus M0330, version 2.01. It holds 3 reactions and 1 gene.

1. salicylate,NADH:oxygen oxidoreductase (HSNOOX), EC 1.14.13.1
   4-Hydroxymethylsalicylate + 2 H+ + NADH + O2 -> 4-Hydroxymethylcatechol + CO2 + H2O + NAD+  (cytosol)
   Genes: SYM_RS05255
   MetaNetX MNXR74932

2. salicylate,NADH:oxygen oxidoreductase (MCREAOOX), EC 1.14.13.1
   2 H+ + m-Cresotic acid + NADH + O2 -> 4-Methylcatechol + CO2 + H2O + NAD+  (cytosol)
   Genes: SYM_RS05255
   MetaNetX MNXR60327

3. salicylate,NADH:oxygen oxidoreductase (SNOOX), EC 1.14.13.1
   3-Methylsalicylate + 2 H+ + NADH + O2 -> 3-Methylcatechol + CO2 + H2O + NAD+  (cytosol)
   Genes: SYM_RS05255
   MetaNetX MNXR60320